Reactions with no subsystem in Homo sapiens (part 11 of 33)
Subsystem of ecHuman-GEM-basic (HanhanXioyoge/ECOMAP), a genome-scale metabolic model of Homo sapiens. It holds 7234 reactions and 1890 genes.

reaction | equation | compartment | EC | gene rule | PMID
MAR03599 | H+ + L-dopachrome + NADH -> 2-carboxy-2,3-dihydro-5,6-dihydroxyindole + NAD+ | cytosol | - | - | -
MAR06875 | 2-carboxy-2,3-dihydro-5,6-dihydroxyindole + H+ -> L-dopaquinone | cytosol | - | - | -
(reversible) | L-dopaquinone -> 2-carboxy-2,3-dihydro-5,6-dihydroxyindole + H+ | cytosol | - | - | -
MAR06876 | 2-carboxy-2,3-dihydro-5,6-dihydroxyindole + L-dopaquinone -> L-dopa + L-dopachrome | cytosol | - | - | -
3,4-dihydroxy-L-phenylalanine:oxygen oxidoreductase | 2 L-dopa + O2 -> 2 H2O + 2 L-dopaquinone | cytosol | 1.14.18.1 | TYR | -
(reversible) | GSH + L-dopaquinone -> 5-S-glutathionyl-L-dopa | cytosol | 2.5.1.18 | MGST1 or GSTO2 or GSTP1 or MGST2 or GSTZ1 or GSTT2B or GSTM1 or GSTM5 or GSTM3 or MGST3 or GSTO1 or HPGDS or GSTM4 or GSTA4 or GSTA3 or GSTA5 or GSTK1 or GSTM2 or GSTA1 or GSTA2 | -
MAR06883 | 5-S-glutathionyl-L-dopa -> GSH + L-dopaquinone | cytosol | 2.5.1.18 | MGST1 or GSTO2 or GSTP1 or MGST2 or GSTZ1 or GSTT2B or GSTM1 or GSTM5 or GSTM3 or MGST3 or GSTO1 or HPGDS or GSTM4 or GSTA4 or GSTA3 or GSTA5 or GSTK1 or GSTM2 or GSTA1 or GSTA2 | -
glutathione gamma-glutamylaminopeptidase | GSH + H2O -> cys-gly + glutamate | cytosol | 2.3.2.2, 3.4.11.4 | GGT5 or GGT1 or GGTLC2 or GGT7 or GGT6 or GGTLC3 | -
L-cysteinylglycine dipeptidase | cys-gly + H2O -> cysteine + glycine | cytosol | 3.4.11.1, 3.4.11.2 | LAP3 or NPEPPS or ANPEP | -
Metabolism (Formation/Degradation) of TrpGlyVal (reversible) | glycine + tryptophan + valine -> 2 H2O + Tryptophanyl-Glycyl-Valine | cytosol | - | - | -
Metabolism (Formation/Degradation) of TrpGlyVal | 2 H2O + Tryptophanyl-Glycyl-Valine -> glycine + tryptophan + valine | cytosol | - | - | -
Hydrolysis of Glycylleucine (reversible) | glycine + leucine -> H2O + Glycylleucine | cytosol | - | DPEP1 or CNDP2 | -
Metabolism (Formation/Degradation) of TrpGlyLeu | tryptophan + Glycylleucine -> H2O + Tryptophanyl-Glycyl-Leucine | cytosol | - | - | -
Metabolism (Formation/Degradation) of TrpGlyLeu (reversible) | H2O + Tryptophanyl-Glycyl-Leucine -> tryptophan + Glycylleucine | cytosol | - | - | -
L-tryptophan:oxygen 2,3-oxidoreductase (decyclizing) | O2 + tryptophan -> L-formylkynurenine | cytosol | 1.13.11.11, 1.13.11.52 | IDO1 or TDO2 or IDO2 | -
MAR04216 | H2O + L-formylkynurenine -> formate + H+ + kynurenine | cytosol | 3.5.1.49, 3.5.1.9 | AFMID | -
formate:NAD+ oxidoreductase | formate + NAD+ -> CO2 + NADH | cytosol | 1.5.1.6 | ALDH1L2 or ALDH1L1 | -
L-Kynurenine hydrolase | H2O + kynurenine -> alanine + anthranilate + H+ | cytosol | 3.7.1.3 | KYNU | -
MAR06720 | 2 H+ + kynurenine + UDP-glucuronate -> 3-hydroxykynurenine-O-beta-D-glucoside + UDP | cytosol | - | - | -
MAR06721 | 3-hydroxykynurenine-O-beta-D-glucoside + NADH -> 4-(2-amino-3-hydroxyphenyl)-4-oxobutanoic acid-O-glucoside + NAD+ + NH3 | cytosol | 3.5.4.- | - | -
MAR08564 | AKG + kynurenine -> 4-(2-aminophenyl)-2,4-dioxobutanoate + glutamate | cytosol | 2.6.1.7 | AADAT or KYAT3 or KYAT1 | -
MAR08565 | 4-(2-aminophenyl)-2,4-dioxobutanoate -> 4-hydroxy-2-quinolinecarboxylic acid + H2O | cytosol | - | - | -
Formylkynurenine hydrolase | H2O + L-formylkynurenine -> alanine + formylanthranilate + H+ | cytosol | 3.7.1.3 | KYNU | -
N-Formylanthranilate amidohydrolase | formylanthranilate + H2O -> anthranilate + formate + H+ | cytosol | 3.5.1.9 | AFMID | -
L-Tryptophan -tRNA(Trp) ligase (AMP-forming) | ATP + tRNA(trp) + tryptophan -> AMP + L-tryptophanyl-tRNA(trp) + PPi | cytosol | 6.1.1.2 | WARS1 | -
MAR05162 | 2430 ATP + 62 glycyl-tRNA(gly) + 2431 H2O + 37 L-alanyl-tRNA(ala) + 42 L-arginyl-tRNA(arg) + 40 L-asparaginyl-tRNA(asn) + 36 L-aspartyl-tRNA(asp) + 48 L-cysteinyl-tRNA(cys) + 31 L-glutaminyl-tRNA(gln) + 56 L-glutamyl-tRNA(glu) + 24 L-histidyl-tRNA(his) + 22 L-isoleucyl-tRNA(ile) + 48 L-leucyl-tRNA(leu) + 49 L-lysyl-tRNA(lys) + 11 L-methionyl-tRNA(met) + 21 L-phenylalanyl-tRNA(phe) + 69 L-prolyl-tRNA(pro) + 56 L-seryl-tRNA(ser) + 61 L-threonyl-tRNA(thr) + 19 L-tryptophanyl-tRNA(trp) + 30 L-tyrosyl-tRNA(tyr) + 48 L-valyl-tRNA(val) -> 2430 ADP + 3239 H+ + 2430 Pi + plasminogen + 37 tRNA(ala) + 42 tRNA(arg) + 40 tRNA(asn) + 36 tRNA(asp) + 48 tRNA(cys) + 31 tRNA(gln) + 56 tRNA(glu) + 62 tRNA(gly) + 24 tRNA(his) + 22 tRNA(ile) + 48 tRNA(leu) + 49 tRNA(lys) + 11 tRNA(met) + 21 tRNA(phe) + 69 tRNA(pro) + 56 tRNA(ser) + 61 tRNA(thr) + 19 tRNA(trp) + 30 tRNA(tyr) + 48 tRNA(val) | cytosol | - | PLG | -
MAR05275 | 809 ATP + 1618 H2O + plasminogen -> 809 ADP + 37 alanine + 42 arginine + 40 asparagine + 36 aspartate + 48 cysteine + 56 glutamate + 31 glutamine + 62 glycine + 810 H+ + 24 histidine + 22 isoleucine + 48 leucine + 49 lysine + 11 methionine + 21 phenylalanine + 809 Pi + 69 proline + 56 serine + 61 threonine + 19 tryptophan + 30 tyrosine + 48 valine | cytosol | - | - | -
Hydrolysis of Glycylphenylalanine (reversible) | glycine + phenylalanine -> H2O + Glycyl-Phenylalanine | cytosol | - | - | -
Metabolism (Formation/Degradation) of TrpGlyPhe | tryptophan + Glycyl-Phenylalanine -> H2O + Tryptophanyl-Glycyl-Phenylalanine | cytosol | - | - | -
Metabolism (Formation/Degradation) of TrpGlyPhe (reversible) | H2O + Tryptophanyl-Glycyl-Phenylalanine -> tryptophan + Glycyl-Phenylalanine | cytosol | - | - | -
L-tryptophan decarboxy-lyase | H+ + tryptophan -> CO2 + tryptamine | cytosol | 4.1.1.28 | DDC | -
Tryptamine:oxygen oxidoreductase(deaminating) | H2O + O2 + tryptamine -> H+ + H2O2 + indole-3-acetaldehyde + NH3 | cytosol | 1.4.3.4, 1.4.3.22 | AOC1 or MAOB or MAOA | -
Indole-3-acetaldehyde:NAD+ oxidoreductase | H2O + indole-3-acetaldehyde + NAD+ -> 2 H+ + indoleacetate + NADH | cytosol | 1.2.1.3 | ALDH3A2 or ALDH2 or ALDH1B1 or ALDH9A1 or ALDH7A1 | -
Metabolism (Formation/Degradation) of HisTrpHis (reversible) | 2 histidine + tryptophan -> 2 H2O + Histidyl-Tryptophanyl-Histidine | cytosol | - | - | -
Metabolism (Formation/Degradation) of HisTrpHis | 2 H2O + Histidyl-Tryptophanyl-Histidine -> 2 histidine + tryptophan | cytosol | - | - | -
Metabolism (Formation/Degradation) of HisHisLys (reversible) | 2 histidine + lysine -> 2 H2O + Histidyl-Histidyl-Lysine | cytosol | - | - | -
Metabolism (Formation/Degradation) of HisHisLys | 2 H2O + Histidyl-Histidyl-Lysine -> 2 histidine + lysine | cytosol | - | - | -
Metabolism (Formation/Degradation) of HisLysIle (reversible) | histidine + isoleucine + lysine -> 2 H2O + Histidyl-Lysyl-Isoleucine | cytosol | - | - | -
Metabolism (Formation/Degradation) of HisLysIle | 2 H2O + Histidyl-Lysyl-Isoleucine -> histidine + isoleucine + lysine | cytosol | - | - | -
Metabolism (Formation/Degradation) of HisLysThr (reversible) | histidine + lysine + threonine -> 2 H2O + Histidyl-Lysyl-Threonine | cytosol | - | - | -
Metabolism (Formation/Degradation) of HisLysThr | 2 H2O + Histidyl-Lysyl-Threonine -> histidine + lysine + threonine | cytosol | - | - | -
Metabolism (Formation/Degradation) of HisLysVal (reversible) | histidine + lysine + valine -> 2 H2O + Histidyl-Lysyl-Valine | cytosol | - | - | -
Metabolism (Formation/Degradation) of HisLysVal | 2 H2O + Histidyl-Lysyl-Valine -> histidine + lysine + valine | cytosol | - | - | -
Metabolism (Formation/Degradation) of HisProLys (reversible) | histidine + lysine + proline -> 2 H2O + Histidyl-Prolyl-Lysine | cytosol | - | - | -
Metabolism (Formation/Degradation) of HisProLys | 2 H2O + Histidyl-Prolyl-Lysine -> histidine + lysine + proline | cytosol | - | - | -
Metabolism (Formation/Degradation) of MetHisLys (reversible) | histidine + lysine + methionine -> 2 H2O + Methionyl-Histidyl-Lysine | cytosol | - | - | -
Metabolism (Formation/Degradation) of MetHisLys | 2 H2O + Methionyl-Histidyl-Lysine -> histidine + lysine + methionine | cytosol | - | - | -
Metabolism (Formation/Degradation) of PheLeuHis (reversible) | histidine + leucine + phenylalanine -> 2 H2O + Phenylalanyl-Leucyl-Histidine | cytosol | - | - | -
Metabolism (Formation/Degradation) of PheLeuHis | 2 H2O + Phenylalanyl-Leucyl-Histidine -> histidine + leucine + phenylalanine | cytosol | - | - | -
Metabolism (Formation/Degradation) of ProHis (reversible) | histidine + proline -> H2O + Prolyl-Histidine | cytosol | - | - | -
Metabolism (Formation/Degradation) of ProHis | H2O + Prolyl-Histidine -> histidine + proline | cytosol | - | - | -
Metabolism (Formation/Degradation) of ProHisTyr (reversible) | H+ + histidine + proline + tyrosine -> 2 H2O + Prolyl-Histidyl-Tyrosine | cytosol | - | - | -
Metabolism (Formation/Degradation) of ProHisTyr | 2 H2O + Prolyl-Histidyl-Tyrosine -> H+ + histidine + proline + tyrosine | cytosol | - | - | -
Metabolism (Formation/Degradation) of SerLysHis (reversible) | histidine + lysine + serine -> 2 H2O + Seryl-Lysyl-Histidine | cytosol | - | - | -
Metabolism (Formation/Degradation) of SerLysHis | 2 H2O + Seryl-Lysyl-Histidine -> histidine + lysine + serine | cytosol | - | - | -
Metabolism (Formation/Degradation) of SerTrpHis (reversible) | histidine + serine + tryptophan -> 2 H2O + Seryl-Tryptophanyl-Histidine | cytosol | - | - | -
Metabolism (Formation/Degradation) of SerTrpHis | 2 H2O + Seryl-Tryptophanyl-Histidine -> histidine + serine + tryptophan | cytosol | - | - | -
Metabolism (Formation/Degradation) of ThrHisHis (reversible) | 2 histidine + threonine -> 2 H2O + Threonyl-Histidinyl-Histidine | cytosol | - | - | -
Metabolism (Formation/Degradation) of ThrHisHis | 2 H2O + Threonyl-Histidinyl-Histidine -> 2 histidine + threonine | cytosol | - | - | -
Metabolism (Formation/Degradation) of TrpHisMet (reversible) | histidine + methionine + tryptophan -> 2 H2O + Tryptophanyl-Histidyl-Methionine | cytosol | - | - | -
Metabolism (Formation/Degradation) of TrpHisMet | 2 H2O + Tryptophanyl-Histidyl-Methionine -> histidine + methionine + tryptophan | cytosol | - | - | -
Metabolism (Formation/Degradation) of MetMetIle (reversible) | isoleucine + 2 methionine -> 2 H2O + Methionyl-Methionyl-Isoleucine | cytosol | - | - | -
Metabolism (Formation/Degradation) of MetMetIle | 2 H2O + Methionyl-Methionyl-Isoleucine -> isoleucine + 2 methionine | cytosol | - | - | -
L-Isoleucine:tRNA(Ile) ligase (AMP-forming) | ATP + isoleucine + tRNA(ile) -> AMP + L-isoleucyl-tRNA(ile) + PPi | cytosol | 6.1.1.5 | IARS1 | -
MAR05163 | 1866 ATP + 49 glycyl-tRNA(gly) + 1867 H2O + 42 L-alanyl-tRNA(ala) + 44 L-arginyl-tRNA(arg) + 25 L-asparaginyl-tRNA(asn) + 35 L-aspartyl-tRNA(asp) + 26 L-cysteinyl-tRNA(cys) + 26 L-glutaminyl-tRNA(gln) + 51 L-glutamyl-tRNA(glu) + 13 L-histidyl-tRNA(his) + 22 L-isoleucyl-tRNA(ile) + 51 L-leucyl-tRNA(leu) + 29 L-lysyl-tRNA(lys) + 9 L-methionyl-tRNA(met) + 21 L-phenylalanyl-tRNA(phe) + 33 L-prolyl-tRNA(pro) + 38 L-seryl-tRNA(ser) + 36 L-threonyl-tRNA(thr) + 14 L-tryptophanyl-tRNA(trp) + 21 L-tyrosyl-tRNA(tyr) + 37 L-valyl-tRNA(val) -> 1866 ADP + 2475 H+ + 1866 Pi + prothrombin + 42 tRNA(ala) + 44 tRNA(arg) + 25 tRNA(asn) + 35 tRNA(asp) + 26 tRNA(cys) + 26 tRNA(gln) + 51 tRNA(glu) + 49 tRNA(gly) + 13 tRNA(his) + 22 tRNA(ile) + 51 tRNA(leu) + 29 tRNA(lys) + 9 tRNA(met) + 21 tRNA(phe) + 33 tRNA(pro) + 38 tRNA(ser) + 36 tRNA(thr) + 14 tRNA(trp) + 21 tRNA(tyr) + 37 tRNA(val) | cytosol | - | F2 | -
MAR05277 | 621 ATP + 1242 H2O + prothrombin -> 621 ADP + 42 alanine + 44 arginine + 25 asparagine + 35 aspartate + 26 cysteine + 51 glutamate + 26 glutamine + 49 glycine + 634 H+ + 13 histidine + 22 isoleucine + 51 leucine + 29 lysine + 9 methionine + 21 phenylalanine + 621 Pi + 33 proline + 38 serine + 36 threonine + 14 tryptophan + 21 tyrosine + 37 valine | cytosol | - | - | -
Hydrolysis of Prolylglycine (reversible) | glycine + proline -> H2O + Glycylproline | cytosol | - | PEPD | -
Hydrolysis of Prolylglycine | H2O + Glycylproline -> glycine + proline | cytosol | - | PEPD | -
Formation of Suberyl-Glycine | glycine + Suberyl Coenzyme A -> CoA + H+ + Suberyl-Glycine | cytosol | 2.3.1.13 | GLYAT | -
L-proline:tRNA(Pro) ligase (AMP-forming) | ATP + proline + tRNA(pro) -> AMP + L-prolyl-tRNA(pro) + PPi | cytosol | 6.1.1.15 | EPRS1 | -
MAR05164 | 2094 ATP + 52 glycyl-tRNA(gly) + 2095 H2O + 61 L-alanyl-tRNA(ala) + 27 L-arginyl-tRNA(arg) + 34 L-asparaginyl-tRNA(asn) + 45 L-aspartyl-tRNA(asp) + 40 L-cysteinyl-tRNA(cys) + 17 L-glutaminyl-tRNA(gln) + 42 L-glutamyl-tRNA(glu) + 19 L-histidyl-tRNA(his) + 15 L-isoleucyl-tRNA(ile) + 65 L-leucyl-tRNA(leu) + 58 L-lysyl-tRNA(lys) + 10 L-methionyl-tRNA(met) + 28 L-phenylalanyl-tRNA(phe) + 32 L-prolyl-tRNA(pro) + 41 L-seryl-tRNA(ser) + 30 L-threonyl-tRNA(thr) + 8 L-tryptophanyl-tRNA(trp) + 26 L-tyrosyl-tRNA(tyr) + 48 L-valyl-tRNA(val) -> MAM00186c + 2094 ADP + 2790 H+ + 2094 Pi + 61 tRNA(ala) + 27 tRNA(arg) + 34 tRNA(asn) + 45 tRNA(asp) + 40 tRNA(cys) + 17 tRNA(gln) + 42 tRNA(glu) + 52 tRNA(gly) + 19 tRNA(his) + 15 tRNA(ile) + 65 tRNA(leu) + 58 tRNA(lys) + 10 tRNA(met) + 28 tRNA(phe) + 32 tRNA(pro) + 41 tRNA(ser) + 30 tRNA(thr) + 8 tRNA(trp) + 26 tRNA(tyr) + 48 tRNA(val) | cytosol | - | TFRC | -
MAR05279 | MAM00186c + 697 ATP + 1394 H2O -> 697 ADP + 61 alanine + 27 arginine + 34 asparagine + 45 aspartate + 40 cysteine + 42 glutamate + 17 glutamine + 52 glycine + 699 H+ + 19 histidine + 15 isoleucine + 65 leucine + 58 lysine + 10 methionine + 28 phenylalanine + 697 Pi + 32 proline + 41 serine + 30 threonine + 8 tryptophan + 26 tyrosine + 48 valine | cytosol | - | - | -
Metabolism (Formation/Degradation) of IleProLys (reversible) | isoleucine + lysine + proline -> 2 H2O + Isolecyl-Prolyl-Lysine | cytosol | - | - | -
Metabolism (Formation/Degradation) of IleProLys | 2 H2O + Isolecyl-Prolyl-Lysine -> isoleucine + lysine + proline | cytosol | - | - | -
Metabolism (Formation/Degradation) of IleTrpTyr (reversible) | isoleucine + tryptophan + tyrosine -> 2 H2O + Isolecyl-Tryptophanyl-Tyrosine | cytosol | - | - | -
Metabolism (Formation/Degradation) of IleTrpTyr | 2 H2O + Isolecyl-Tryptophanyl-Tyrosine -> isoleucine + tryptophan + tyrosine | cytosol | - | - | -
Metabolism (Formation/Degradation) of LysPheIle (reversible) | isoleucine + lysine + phenylalanine -> 2 H2O + Lysyl-Phenylalanyl-Isoleucine | cytosol | - | - | -
Metabolism (Formation/Degradation) of LysPheIle | 2 H2O + Lysyl-Phenylalanyl-Isoleucine -> isoleucine + lysine + phenylalanine | cytosol | - | - | -
Metabolism (Formation/Degradation) of LysTyrIle (reversible) | isoleucine + lysine + tyrosine -> 2 H2O + Lysyl-Tyrosyl-Isoleucine | cytosol | - | - | -
Metabolism (Formation/Degradation) of LysTyrIle | 2 H2O + Lysyl-Tyrosyl-Isoleucine -> isoleucine + lysine + tyrosine | cytosol | - | - | -
Metabolism (Formation/Degradation) of TrpIleLys (reversible) | isoleucine + lysine + tryptophan -> 2 H2O + Tryptophanyl-Isoleucyl-Lysine | cytosol | - | - | -
Metabolism (Formation/Degradation) of TrpIleLys | 2 H2O + Tryptophanyl-Isoleucyl-Lysine -> isoleucine + lysine + tryptophan | cytosol | - | - | -
Metabolism (Formation/Degradation) of TrpIleTrp (reversible) | isoleucine + 2 tryptophan -> 2 H2O + Tryptophanyl-Isoleucyl-Tryptophan | cytosol | - | - | -
Metabolism (Formation/Degradation) of TrpIleTrp | 2 H2O + Tryptophanyl-Isoleucyl-Tryptophan -> isoleucine + 2 tryptophan | cytosol | - | - | -
Metabolism (Formation/Degradation) of TrpThrIle (reversible) | isoleucine + threonine + tryptophan -> 2 H2O + Tryptophanyl-Threonyl-Isoleucine | cytosol | - | - | -
Metabolism (Formation/Degradation) of TrpThrIle | 2 H2O + Tryptophanyl-Threonyl-Isoleucine -> isoleucine + threonine + tryptophan | cytosol | - | - | -
L-threonine ammonia-lyase (2-oxobutanoate-forming) | threonine -> 2-oxobutyrate + H+ + NH3 | cytosol | 4.3.1.19 | SDS or SDSL | -
L-Threonine:tRNA(Thr) ligase (AMP-forming) | ATP + threonine + tRNA(thr) -> AMP + L-threonyl-tRNA(thr) + PPi | cytosol | 6.1.1.3 | TARS1 | -
MAR05165 | 951 ATP + 18 glycyl-tRNA(gly) + 952 H2O + 39 L-alanyl-tRNA(ala) + 34 L-arginyl-tRNA(arg) + L-asparaginyl-tRNA(asn) + 11 L-aspartyl-tRNA(asp) + 2 L-cysteinyl-tRNA(cys) + 32 L-glutaminyl-tRNA(gln) + 40 L-glutamyl-tRNA(glu) + 2 L-histidyl-tRNA(his) + 2 L-isoleucyl-tRNA(ile) + 41 L-leucyl-tRNA(leu) + 13 L-lysyl-tRNA(lys) + 8 L-methionyl-tRNA(met) + 4 L-phenylalanyl-tRNA(phe) + 8 L-prolyl-tRNA(pro) + 14 L-seryl-tRNA(ser) + 12 L-threonyl-tRNA(thr) + 8 L-tryptophanyl-tRNA(trp) + 4 L-tyrosyl-tRNA(tyr) + 24 L-valyl-tRNA(val) -> 951 ADP + apoE + 1264 H+ + 951 Pi + 39 tRNA(ala) + 34 tRNA(arg) + tRNA(asn) + 11 tRNA(asp) + 2 tRNA(cys) + 32 tRNA(gln) + 40 tRNA(glu) + 18 tRNA(gly) + 2 tRNA(his) + 2 tRNA(ile) + 41 tRNA(leu) + 13 tRNA(lys) + 8 tRNA(met) + 4 tRNA(phe) + 8 tRNA(pro) + 14 tRNA(ser) + 12 tRNA(thr) + 8 tRNA(trp) + 4 tRNA(tyr) + 24 tRNA(val) | cytosol | - | APOE | -
MAR05281 | apoE + 316 ATP + 632 H2O -> 316 ADP + 39 alanine + 34 arginine + asparagine + 11 aspartate + 2 cysteine + 40 glutamate + 32 glutamine + 18 glycine + 320 H+ + 2 histidine + 2 isoleucine + 41 leucine + 13 lysine + 8 methionine + 4 phenylalanine + 316 Pi + 8 proline + 14 serine + 12 threonine + 8 tryptophan + 4 tyrosine + 24 valine | cytosol | - | - | -
L-Leucine:tRNA(Leu) ligase (AMP-forming) | ATP + leucine + tRNA(leu) -> AMP + L-leucyl-tRNA(leu) + PPi | cytosol | 6.1.1.4 | LARS1 | -
MAR05166 | 801 ATP + 11 glycyl-tRNA(gly) + 802 H2O + 23 L-alanyl-tRNA(ala) + 17 L-arginyl-tRNA(arg) + 5 L-asparaginyl-tRNA(asn) + 16 L-aspartyl-tRNA(asp) + 19 L-glutaminyl-tRNA(gln) + 30 L-glutamyl-tRNA(glu) + 6 L-histidyl-tRNA(his) + 41 L-leucyl-tRNA(leu) + 22 L-lysyl-tRNA(lys) + 4 L-methionyl-tRNA(met) + 8 L-phenylalanyl-tRNA(phe) + 10 L-prolyl-tRNA(pro) + 16 L-seryl-tRNA(ser) + 12 L-threonyl-tRNA(thr) + 5 L-tryptophanyl-tRNA(trp) + 7 L-tyrosyl-tRNA(tyr) + 15 L-valyl-tRNA(val) -> 801 ADP + apoA1 + 1061 H+ + 801 Pi + 23 tRNA(ala) + 17 tRNA(arg) + 5 tRNA(asn) + 16 tRNA(asp) + 19 tRNA(gln) + 30 tRNA(glu) + 11 tRNA(gly) + 6 tRNA(his) + 41 tRNA(leu) + 22 tRNA(lys) + 4 tRNA(met) + 8 tRNA(phe) + 10 tRNA(pro) + 16 tRNA(ser) + 12 tRNA(thr) + 5 tRNA(trp) + 7 tRNA(tyr) + 15 tRNA(val) | cytosol | 3.4.24.19 | BMP1 | -
MAR05283 | apoA1 + 266 ATP + 532 H2O -> 266 ADP + 23 alanine + 17 arginine + 5 asparagine + 16 aspartate + 30 glutamate + 19 glutamine + 11 glycine + 273 H+ + 6 histidine + 41 leucine + 22 lysine + 4 methionine + 8 phenylalanine + 266 Pi + 10 proline + 16 serine + 12 threonine + 5 tryptophan + 7 tyrosine + 15 valine | cytosol | - | - | -
L-Leucine:2-oxoglutarate aminotransferase | AKG + leucine -> 4-methyl-2-oxopentanoate + glutamate | cytosol | 2.6.1.42, 2.6.1.6 | BCAT1 | -
MAR06924 | 4-methyl-2-oxopentanoate + O2 -> beta-hydroxy-beta-methylbutyrate + CO2 | cytosol | 1.13.11.- | ALOXE3 or ALOX12B or IDO2 | -
Hydrolysis of Leucylleucine (reversible) | 2 leucine -> H2O + Leucylleucine | cytosol | - | LAP3 | -
Hydrolysis of Leucylleucine | H2O + Leucylleucine -> 2 leucine | cytosol | - | LAP3 | -
Metabolism (Formation/Degradation) of LeuLeuTrp (reversible) | 2 leucine + tryptophan -> 2 H2O + Leucyl-Leucyl-Tryptophan | cytosol | - | - | -
Metabolism (Formation/Degradation) of LeuLeuTrp | 2 H2O + Leucyl-Leucyl-Tryptophan -> 2 leucine + tryptophan | cytosol | - | - | -
Metabolism (Formation/Degradation) of LeuPro (reversible) | leucine + proline -> H2O + Leucyl-Proline | cytosol | - | - | -
Metabolism (Formation/Degradation) of LeuPro | H2O + Leucyl-Proline -> leucine + proline | cytosol | - | - | -
Metabolism (Formation/Degradation) of LeuSerTrp (reversible) | leucine + serine + tryptophan -> 2 H2O + Leucyl-Seryl-Tryptophan | cytosol | - | - | -
Metabolism (Formation/Degradation) of LeuSerTrp | 2 H2O + Leucyl-Seryl-Tryptophan -> leucine + serine + tryptophan | cytosol | - | - | -
Metabolism (Formation/Degradation) of LeuTrp (reversible) | leucine + tryptophan -> H2O + Leucyl-Tryptophan | cytosol | - | - | -
Metabolism (Formation/Degradation) of LeuTrp | H2O + Leucyl-Tryptophan -> leucine + tryptophan | cytosol | - | - | -
Metabolism (Formation/Degradation) of LeuTyrTyr (reversible) | leucine + 2 tyrosine -> 2 H2O + Leucyl-Tyrosyl-Tyrosine | cytosol | - | - | -
Metabolism (Formation/Degradation) of LeuTyrTyr | 2 H2O + Leucyl-Tyrosyl-Tyrosine -> leucine + 2 tyrosine | cytosol | - | - | -
Metabolism (Formation/Degradation) of LeuVal (reversible) | leucine + valine -> H2O + Leucyl-Valine | cytosol | - | - | -
Metabolism (Formation/Degradation) of LeuVal | H2O + Leucyl-Valine -> leucine + valine | cytosol | - | - | -
Metabolism (Formation/Degradation) of PheLeu (reversible) | leucine + phenylalanine -> H2O + Phenylalanyl-Leucine | cytosol | - | - | -
Metabolism (Formation/Degradation) of PheLeu | H2O + Phenylalanyl-Leucine -> leucine + phenylalanine | cytosol | - | - | -
Metabolism (Formation/Degradation) of PheTrpLeu (reversible) | leucine + phenylalanine + tryptophan -> 2 H2O + Phenylalanyl-Tryptophanyl-Leucine | cytosol | - | - | -
Metabolism (Formation/Degradation) of PheTrpLeu | 2 H2O + Phenylalanyl-Tryptophanyl-Leucine -> leucine + phenylalanine + tryptophan | cytosol | - | - | -
Metabolism (Formation/Degradation) of TrpLeuVal (reversible) | leucine + tryptophan + valine -> 2 H2O + Tryptophanyl-Leucyl-Valine | cytosol | - | - | -
Metabolism (Formation/Degradation) of TrpLeuVal | 2 H2O + Tryptophanyl-Leucyl-Valine -> leucine + tryptophan + valine | cytosol | - | - | -
Metabolism (Formation/Degradation) of TrpProLeu (reversible) | leucine + proline + tryptophan -> 2 H2O + Tryptophanyl-Prolyl-Leucine | cytosol | - | - | -
Metabolism (Formation/Degradation) of TrpProLeu | 2 H2O + Tryptophanyl-Prolyl-Leucine -> leucine + proline + tryptophan | cytosol | - | - | -
Metabolism (Formation/Degradation) of ValLeuPhe (reversible) | leucine + phenylalanine + valine -> 2 H2O + Valyl-Leucyl-Phenylalanine | cytosol | - | - | -
Metabolism (Formation/Degradation) of ValLeuPhe | 2 H2O + Valyl-Leucyl-Phenylalanine -> leucine + phenylalanine + valine | cytosol | - | - | -
L-phenylalanine carboxy-lyase (phenylethylamine-forming) | H+ + phenylalanine -> CO2 + phenethylamine | cytosol | 4.1.1.28 | DDC | -
Phenethylamine:oxygen oxidoreductase (deaminating) | H2O + O2 + phenethylamine -> H+ + H2O2 + NH3 + phenylacetaldehyde | cytosol | 1.4.3.4, 1.4.3.21 | AOC1 or MAOB or AOC3 or AOC2 or MAOA | -
Phenylacetaldehyde:NAD+ oxidoreductase | H2O + NAD+ + phenylacetaldehyde -> 2 H+ + NADH + phenylacetate | cytosol | 1.2.1.5, 1.2.1.39 | ALDH3B1 or ALDH3A1 or ALDH3B2 or ALDH1A3 | -
Aldehyde:NADP+ oxidoreductase | 2 H+ + NADPH + phenylacetate -> H2O + NADP+ + phenylacetaldehyde | cytosol | 1.2.1.5 | ALDH3B1 or ALDH3A1 or ALDH3B2 or ALDH1A3 | -
Aldehyde:NADP+ oxidoreductase (reversible) | H2O + NADP+ + phenylacetaldehyde -> 2 H+ + NADPH + phenylacetate | cytosol | 1.2.1.5 | ALDH3B1 or ALDH3A1 or ALDH3B2 or ALDH1A3 | -
Phenylacetate:CoA ligase | ATP + CoA + phenylacetate -> AMP + phenylacetyl-CoA + PPi | cytosol | - | - | -
Formation of Tyraminium | H+ + NADPH + O2 + phenethylamine -> H2O + NADP+ + tyramine | cytosol | - | - | -
tyramine:oxygen oxidoreductase(deaminating)(flavin-containing) | H2O + O2 + tyramine -> 4-hydroxyphenylacetaldehyde + H+ + H2O2 + NH3 | cytosol | 1.4.3.4, 1.4.3.21 | AOC1 or MAOB or AOC3 or AOC2 or MAOA | -
4-hydroxyphenylacetaldehyde:NAD+ oxidoreductase | 4-hydroxyphenylacetaldehyde + H2O + NAD+ -> 4-hydroxyphenylacetate + 2 H+ + NADH | cytosol | 1.2.1.5 | ALDH3B1 or ALDH3A1 or ALDH3B2 or ALDH1A3 | -
4-Hydroxyphenylacetaldehyde:NADP+ oxidoreductase | 4-hydroxyphenylacetaldehyde + H2O + NADP+ -> 4-hydroxyphenylacetate + 2 H+ + NADPH | cytosol | 1.2.1.5 | ALDH3B1 or ALDH3A1 or ALDH3B2 or ALDH1A3 | -
MAR08535 | PAPS + tyramine -> H+ + PAP + tyramine-O-sulfate | cytosol | 2.8.2.1 | SULT1A1 or SULT1A2 or SULT1A4 or SULT1A3 | -
Formation of Dopamine | H+ + NADPH + O2 + tyramine -> dopamine + H2O + NADP+ | cytosol | - | - | -
L-Phenylalanine:tRNA(Ala) ligase (AMP-forming) | ATP + phenylalanine + tRNA(phe) -> AMP + L-phenylalanyl-tRNA(phe) + PPi | cytosol | 6.1.1.20 | FARSB and FARSA | -
MAR05167 | 315 ATP + 5 glycyl-tRNA(gly) + 316 H2O + 8 L-alanyl-tRNA(ala) + 3 L-asparaginyl-tRNA(asn) + 7 L-aspartyl-tRNA(asp) + 5 L-cysteinyl-tRNA(cys) + 5 L-glutaminyl-tRNA(gln) + 10 L-glutamyl-tRNA(glu) + L-histidyl-tRNA(his) + 4 L-isoleucyl-tRNA(ile) + 6 L-leucyl-tRNA(leu) + 12 L-lysyl-tRNA(lys) + 3 L-methionyl-tRNA(met) + 9 L-phenylalanyl-tRNA(phe) + 3 L-prolyl-tRNA(pro) + 7 L-seryl-tRNA(ser) + 4 L-threonyl-tRNA(thr) + L-tryptophanyl-tRNA(trp) + L-tyrosyl-tRNA(tyr) + 11 L-valyl-tRNA(val) -> 315 ADP + 415 H+ + 315 Pi + thioredoxin + 8 tRNA(ala) + 3 tRNA(asn) + 7 tRNA(asp) + 5 tRNA(cys) + 5 tRNA(gln) + 10 tRNA(glu) + 5 tRNA(gly) + tRNA(his) + 4 tRNA(ile) + 6 tRNA(leu) + 12 tRNA(lys) + 3 tRNA(met) + 9 tRNA(phe) + 3 tRNA(pro) + 7 tRNA(ser) + 4 tRNA(thr) + tRNA(trp) + tRNA(tyr) + 11 tRNA(val) | cytosol | - | - | -
2'-deoxyadenosine 5'-triphosphate:oxydized-thioredoxin 2'-oxidoreductase | ATP + thioredoxin -> dATP + H2O + oxidized thioredoxin | cytosol | 1.17.4.1 | (RRM2B and TXN2 and RRM1 and RRM2) or (RRM2B and TXN and RRM1 and RRM2) | -
(reversible) | CMP + dATP -> CDP + dADP | cytosol | 2.7.4.14 | CMPK1 | -
MAR08471 | CDP + dCDP -> CMP + dCTP | cytosol | 2.7.4.14 | CMPK1 | -
(reversible) | CMP + dCTP -> CDP + dCDP | cytosol | 2.7.4.14 | CMPK1 | -
NADPH:oxidized-thioredoxin oxidoreductase | H+ + NADPH + oxidized thioredoxin -> NADP+ + thioredoxin | cytosol | 1.8.1.9 | TXNRD2 or TXNRD3 or TXNRD1 | -
2'-deoxyadenosine 5'-diphosphate:oxidized-thioredoxin 2'-oxidoreductase | ADP + thioredoxin -> dADP + H2O + oxidized thioredoxin | cytosol | 1.17.4.1 | (RRM2B and TXN2 and RRM1 and RRM2) or (RRM2B and TXN and RRM1 and RRM2) | -
2'-deoxyguanosine 5'-triphosphate:oxydized-thioredoxin 2'-oxidoreductase | GTP + thioredoxin -> dGTP + H2O + oxidized thioredoxin | cytosol | 1.17.4.1 | (RRM2B and TXN2 and RRM1 and RRM2) or (RRM2B and TXN and RRM1 and RRM2) | -
2'-deoxyguanosine 5'-diphosphate:oxidized-thioredoxin 2'-oxidoreductase | GDP + thioredoxin -> dGDP + H2O + oxidized thioredoxin | cytosol | 1.17.4.1 | (RRM2B and TXN2 and RRM1 and RRM2) or (RRM2B and TXN and RRM1 and RRM2) | -
2'-deoxyuridine 5'-triphosphate:oxydized-thioredoxin 2'-oxidoreductase | thioredoxin + UTP -> dUTP + H2O + oxidized thioredoxin | cytosol | 1.17.4.1 | (RRM2B and TXN2 and RRM1 and RRM2) or (RRM2B and TXN and RRM1 and RRM2) | -
DUTP Diphosphatase | dUTP + H2O -> dUMP + H+ + PPi | cytosol | - | - | -
2'-deoxyuridine 5'-diphosphate:oxidized-thioredoxin 2'-oxidoreductase | thioredoxin + UDP -> dUDP + H2O + oxidized thioredoxin | cytosol | 1.17.4.1 | (RRM2B and TXN2 and RRM1 and RRM2) or (RRM2B and TXN and RRM1 and RRM2) | -
adenosine 3',5'-bisphosphate,sulfite:oxidized-thioredoxin oxidoreductase (3'-phosphoadenosine-5'-phosphosulfate -forming) | PAPS + thioredoxin -> 2 H+ + oxidized thioredoxin + PAP + sulfite | cytosol | - | SULT1A3 | -
3-mercaptopyruvate:sulfide sulfurtransferase | H+ + mercaptopyruvate + sulfite -> H2S2O3 + pyruvate | cytosol | 2.8.1.2 | MPST or TST | -
MAR04840 | H2O + H2S2O3 -> 2 H+ + H2S + sulfate | cytosol | 1.1.1.50 | - | -
(R)-Lactate:NAD+ oxidoreductase (reversible) | H+ + NADH + pyruvate -> D-lactate + NAD+ | cytosol | 1.1.2.4 | LDHD | -
3-mercaptopyruvate:sulfide sulfurtransferase | mercaptopyruvate + sulfite -> pyruvate + thiosulfate | cytosol | 2.8.1.2 | MPST or TST | -
MAR09817 | 104 ATP + 208 H2O + thioredoxin -> 104 ADP + 8 alanine + 3 asparagine + 7 aspartate + 5 cysteine + 10 glutamate + 5 glutamine + 5 glycine + 109 H+ + histidine + 4 isoleucine + 6 leucine + 12 lysine + 3 methionine + 9 phenylalanine + 104 Pi + 3 proline + 7 serine + 4 threonine + tryptophan + tyrosine + 11 valine | cytosol | - | - | -
Metabolism (Formation/Degradation) of LysLysLys (reversible) | 3 lysine -> 2 H2O + Lysyl-Lysyl-Lysine | cytosol | - | - | -
Metabolism (Formation/Degradation) of LysLysLys | 2 H2O + Lysyl-Lysyl-Lysine -> 3 lysine | cytosol | - | - | -
Metabolism (Formation/Degradation) of LysValPhe (reversible) | lysine + phenylalanine + valine -> 2 H2O + Lysyl-Valyl-Phenylalanine | cytosol | - | - | -
Metabolism (Formation/Degradation) of LysValPhe | 2 H2O + Lysyl-Valyl-Phenylalanine -> lysine + phenylalanine + valine | cytosol | - | - | -
Metabolism (Formation/Degradation) of LysValTrp (reversible) | lysine + tryptophan + valine -> 2 H2O + Lysyl-Valyl-Tryptophan | cytosol | - | - | -
Metabolism (Formation/Degradation) of LysValTrp | 2 H2O + Lysyl-Valyl-Tryptophan -> lysine + tryptophan + valine | cytosol | - | - | -
Metabolism (Formation/Degradation) of PheLysPro (reversible) | lysine + phenylalanine + proline -> 2 H2O + Phenylalanyl-Lysyl-Proline | cytosol | - | - | -
Metabolism (Formation/Degradation) of PheLysPro | 2 H2O + Phenylalanyl-Lysyl-Proline -> lysine + phenylalanine + proline | cytosol | - | - | -
Metabolism (Formation/Degradation) of PheThrLys (reversible) | lysine + phenylalanine + threonine -> 2 H2O + Phenylalanyl-Threonyl-Lysine | cytosol | - | - | -
Metabolism (Formation/Degradation) of PheThrLys | 2 H2O + Phenylalanyl-Threonyl-Lysine -> lysine + phenylalanine + threonine | cytosol | - | - | -
Metabolism (Formation/Degradation) of PheTyrLys (reversible) | lysine + phenylalanine + tyrosine -> 2 H2O + Phenylalanyl-Tyrosinyl-Lysine | cytosol | - | - | -
Metabolism (Formation/Degradation) of PheTyrLys | 2 H2O + Phenylalanyl-Tyrosinyl-Lysine -> lysine + phenylalanine + tyrosine | cytosol | - | - | -
Metabolism (Formation/Degradation) of ProLysPro (reversible) | lysine + 2 proline -> 2 H2O + Prolyl-Lysyl-Proline | cytosol | - | - | -
Metabolism (Formation/Degradation) of ProLysPro | 2 H2O + Prolyl-Lysyl-Proline -> lysine + 2 proline | cytosol | - | - | -
Metabolism (Formation/Degradation) of ProTrpLys (reversible) | lysine + proline + tryptophan -> 2 H2O + Prolyl-Tryptophanyl-Lysine | cytosol | - | - | -
Metabolism (Formation/Degradation) of ProTrpLys | 2 H2O + Prolyl-Tryptophanyl-Lysine -> lysine + proline + tryptophan | cytosol | - | - | -
Metabolism (Formation/Degradation) of SerPheLys (reversible) | lysine + phenylalanine + serine -> 2 H2O + Seryl-Phenylalanyl-Lysine | cytosol | - | - | -
Metabolism (Formation/Degradation) of SerPheLys | 2 H2O + Seryl-Phenylalanyl-Lysine -> lysine + phenylalanine + serine | cytosol | - | - | -
Metabolism (Formation/Degradation) of TrpLys (reversible) | lysine + tryptophan -> H2O + Tryptophanyl-Lysine | cytosol | - | - | -
Metabolism (Formation/Degradation) of TrpLys | H2O + Tryptophanyl-Lysine -> lysine + tryptophan | cytosol | - | - | -
Metabolism (Formation/Degradation) of ValLysTyr (reversible) | lysine + tyrosine + valine -> 2 H2O + Valyl-Lysyl-Tyrosine | cytosol | - | - | -
Metabolism (Formation/Degradation) of ValLysTyr | 2 H2O + Valyl-Lysyl-Tyrosine -> lysine + tyrosine + valine | cytosol | - | - | -
L-Tyrosine:tRNA(Tyr) ligase (AMP-forming) | ATP + tRNA(tyr) + tyrosine -> AMP + L-tyrosyl-tRNA(tyr) + PPi | cytosol | 6.1.1.1 | YARS1 | -
MAR05168 | 498 ATP + 10 glycyl-tRNA(gly) + 499 H2O + 11 L-alanyl-tRNA(ala) + 9 L-arginyl-tRNA(arg) + 4 L-asparaginyl-tRNA(asn) + 12 L-aspartyl-tRNA(asp) + 3 L-cysteinyl-tRNA(cys) + 10 L-glutaminyl-tRNA(gln) + 6 L-glutamyl-tRNA(glu) + 3 L-histidyl-tRNA(his) + 9 L-isoleucyl-tRNA(ile) + 15 L-leucyl-tRNA(leu) + 11 L-lysyl-tRNA(lys) + 4 L-methionyl-tRNA(met) + 6 L-phenylalanyl-tRNA(phe) + 12 L-prolyl-tRNA(pro) + 8 L-seryl-tRNA(ser) + 12 L-threonyl-tRNA(thr) + 2 L-tryptophanyl-tRNA(trp) + 2 L-tyrosyl-tRNA(tyr) + 17 L-valyl-tRNA(val) -> 498 ADP + 666 H+ + mitothioredoxin + 498 Pi + 11 tRNA(ala) + 9 tRNA(arg) + 4 tRNA(asn) + 12 tRNA(asp) + 3 tRNA(cys) + 10 tRNA(gln) + 6 tRNA(glu) + 10 tRNA(gly) + 3 tRNA(his) + 9 tRNA(ile) + 15 tRNA(leu) + 11 tRNA(lys) + 4 tRNA(met) + 6 tRNA(phe) + 12 tRNA(pro) + 8 tRNA(ser) + 12 tRNA(thr) + 2 tRNA(trp) + 2 tRNA(tyr) + 17 tRNA(val) | cytosol | - | - | -
MAR09818 | 165 ATP + 330 H2O + mitothioredoxin -> 165 ADP + 11 alanine + 9 arginine + 4 asparagine + 12 aspartate + 3 cysteine + 6 glutamate + 10 glutamine + 10 glycine + 163 H+ + 3 histidine + 9 isoleucine + 15 leucine + 11 lysine + 4 methionine + 6 phenylalanine + 165 Pi + 12 proline + 8 serine + 12 threonine + 2 tryptophan + 2 tyrosine + 17 valine | cytosol | - | - | -
Metabolism (Formation/Degradation) of MetTrpPhe (reversible) | methionine + phenylalanine + tryptophan -> 2 H2O + Methionyl-Tryptophanyl-Phenylalanine | cytosol | - | - | -
Metabolism (Formation/Degradation) of MetTrpPhe | 2 H2O + Methionyl-Tryptophanyl-Phenylalanine -> methionine + phenylalanine + tryptophan | cytosol | - | - | -
Metabolism (Formation/Degradation) of ThrTyrMet (reversible) | methionine + threonine + tyrosine -> 2 H2O + Threonyl-Tyrosyl-Methionine | cytosol | - | - | -
Metabolism (Formation/Degradation) of ThrTyrMet | 2 H2O + Threonyl-Tyrosyl-Methionine -> methionine + threonine + tyrosine | cytosol | - | - | -
Metabolism (Formation/Degradation) of TrpMetVal (reversible) | methionine + tryptophan + valine -> 2 H2O + Tryptophanyl-Methionyl-Valine | cytosol | - | - | -
Metabolism (Formation/Degradation) of TrpMetVal | 2 H2O + Tryptophanyl-Methionyl-Valine -> methionine + tryptophan + valine | cytosol | - | - | -
Metabolism (Formation/Degradation) of TyrValMet (reversible) | methionine + tyrosine + valine -> 2 H2O + Tyrosyl-Valyl-Methionine | cytosol | - | - | -
Metabolism (Formation/Degradation) of TyrValMet | 2 H2O + Tyrosyl-Valyl-Methionine -> methionine + tyrosine + valine | cytosol | - | - | -
L-Tyrosine:oxygen oxidoreductase | 2 H+ + O2 + tyrosine -> H2O + L-dopa | cytosol | 1.14.18.1 | TYR | -
L-Tyrosine:oxygen oxidoreductase (deaminating) | H2O + O2 + tyrosine -> 4-hydroxyphenylpyruvate + H+ + H2O2 + NH3 | cytosol | 1.4.3.2 | IL4I1 | -
L-tyrosine carboxy-lyase (tyramine-forming) | H+ + tyrosine -> CO2 + tyramine | cytosol | 4.1.1.28 | DDC | -
L-Tyrosine,L-dopa:oxygen oxidoreductase | O2 + tyrosine -> H2O + L-dopaquinone | cytosol | 1.14.18.1 | TYR | -
L-tyrosine,tetrahydrobiopterin:oxygen oxidoreductase(3-hydroxylating) | O2 + tetrahydrobiopterin + tyrosine -> 4alpha-hydroxytetrahydrobiopterin + L-dopa | cytosol | 1.14.16.2 | TH | -
1,2-benzenediol:oxygen oxidoreductase | O2 + 2 tyrosine -> 2 L-dopa | cytosol | 1.14.18.1 | TYR | -
MAR08544 | iodine + tyrosine -> 3-iodo-L-tyrosine + H+ + iodide | cytosol | 1.11.1.8 | TPO | -
MAR06796 | 3,5-diiodo-L-tyrosine + 3-iodo-L-tyrosine + H2O2 -> dehydroalanine + 2 H2O + triiodothyronine | cytosol | 1.11.1.8 | TPO | -
2-aminoacrylate aminohydrolase | dehydroalanine + H2O -> H+ + NH3 + pyruvate | cytosol | 4.3.1.17, 4.3.1.19 | SDS or SDSL or SRR | -
MAR08062 | dehydroalanine + NADPH + PAPS -> L-cysteate + NADP+ + PAP | cytosol | - | SULT1A3 | -
3-sulfo-L-alanine carboxy-lyase (taurine-forming) | H+ + L-cysteate -> CO2 + taurine | cytosol | 4.1.1.15, 4.1.1.29 | GAD1 or GAD2 or CSAD | -
L-cysteate:2-oxoglutarate aminotransferase (reversible) | AKG + L-cysteate -> 3-sulfopyruvate + glutamate | cytosol | 2.6.1.1, 2.6.1.3 | GOT1 or GOT2 | -
(R)-2-hydroxyacid:NAD+ oxidoreductase (reversible) | 3-sulfopyruvate + H+ + NADH -> (S)-3-sulfolactate + NAD+ | cytosol | 1.1.1.37 | MDH1 or MDH1B | -
(R)-2-hydroxyacid:NAD+ oxidoreductase | (S)-3-sulfolactate + NAD+ -> 3-sulfopyruvate + H+ + NADH | cytosol | 1.1.1.37 | MDH1 or MDH1B | -
(reversible) | NADPH + triiodothyronine -> 3,3-diiodo-L-thyronine + iodide + NADP+ | cytosol | 1.97.1.10, 1.97.1.11 | DIO3 or DIO2 or DIO1 | -
MAR06826 | 3,3-diiodo-L-thyronine + iodide + NADP+ -> NADPH + triiodothyronine | cytosol | 1.97.1.10, 1.97.1.11 | DIO3 or DIO2 or DIO1 | -
(reversible) | NADPH + triiodothyronine -> 3,5-diiodo-L-thyronine + iodide + NADP+ | cytosol | 1.97.1.10 | DIO2 or DIO1 | -
MAR06840 | 3,5-diiodo-L-thyronine + iodide + NADP+ -> NADPH + triiodothyronine | cytosol | 1.97.1.10 | DIO2 or DIO1 | -
3,3',5-triiodo-L-thyronine,iodide:acceptor oxidoreductase (iodinating) | iodide + NADP+ + triiodothyronine -> NADPH + thyroxine | cytosol | 1.97.1.10 | DIO2 or DIO1 | -
3,3',5-triiodo-L-thyronine,iodide:acceptor oxidoreductase (iodinating) (reversible) | NADPH + thyroxine -> iodide + NADP+ + triiodothyronine | cytosol | 1.97.1.10 | DIO2 or DIO1 | -
MAR06834 | 3,3-diiodo-L-thyronine + iodide + NADP+ -> NADPH + reverse triiodthyronine | cytosol | 1.97.1.10 | DIO2 or DIO1 | -
(reversible) | NADPH + reverse triiodthyronine -> 3,3-diiodo-L-thyronine + iodide + NADP+ | cytosol | 1.97.1.10 | DIO2 or DIO1 | -
MAR06829 | 3,3-diiodo-L-thyronine + PAPS -> 3,3-diiodo-L-thyronine-4-O-sulfate + H+ + PAP | cytosol | 2.8.2.- | NDST1 or UST or CHST10 or CHST8 or SULT4A1 or CHST5 or HS6ST1 or NDST4 or CHST4 or CHST7 or HS2ST1 or CHST9 or GAL3ST2 or NDST3 or NDST2 or HS6ST2 or SULT1B1 or CHST2 or GAL3ST3 or CHST6 or HS6ST3 or GAL3ST4 or SULT1C4 or SULT1C2 | -
MAR06831 | 3,3-diiodo-L-thyronine-4-O-sulfate + H2O -> 3,3-diiodo-L-thyronine + H+ + sulfate | cytosol | 3.1.6.2 | STS | -
(reversible) | 3-monoiodo-L-thyronine + iodide + NADP+ -> 3,5-diiodo-L-thyronine + NADPH | cytosol | 1.97.1.10 | DIO2 or DIO1 | -
MAR06844 | 3,5-diiodo-L-thyronine + PAPS -> 3,5-diiodo-L-thyronine-4-O-sulfate + H+ + PAP | cytosol | 2.8.2.- | SULT1B1 or SULT1C2 | -
MAR06845 | 3,5-diiodo-L-thyronine-4-O-sulfate + H2O -> 3,5-diiodo-L-thyronine + H+ + sulfate | cytosol | 3.1.6.2 | STS | -
MAR06848 | 3,5-diiodo-L-thyronine + NADPH -> 3-monoiodo-L-thyronine + iodide + NADP+ | cytosol | 1.97.1.10 | DIO2 or DIO1 | -
MAR06850 | 3-monoiodo-L-thyronine + PAPS -> 3-monoiodo-L-thyronine-4-O-sulfate + H+ + PAP | cytosol | 2.8.2.- | SULT1B1 or SULT1C2 | -
MAR06851 | 3-monoiodo-L-thyronine-4-O-sulfate + H2O -> 3-monoiodo-L-thyronine + H+ + sulfate | cytosol | 3.1.6.2 | STS | -
iodide:hydrogen-peroxide oxidoreductase | 2 H+ + H2O2 + 2 iodide -> 2 H2O + iodine | cytosol | 1.11.1.8 | TPO | -